Glycolysis/gluconeogenesis in Bacillus subtilis str 168
Subsystem of AGORA2 Bacillus subtilis str 168, a genome-scale metabolic model of Bacillus subtilis str 168, version 2.01. It holds 34 reactions and 43 genes.

1. 6-phospho-beta-glucosidase (6PHBG), EC 3.2.1.86
   H2O + Salicin 6-phosphate => 2-(Hydroxymethyl)phenol + D-Glucose 6-phosphate  (cytosol)
   Genes: g.423.peg.3231 or g.423.peg.3115 or g.423.peg.2447 or g.423.peg.3664 or g.423.peg.3431

2. alpha-D-Glucose 6-phosphate ketol-isomerase (G6PI), EC 5.3.1.9
   D-Glucose 6-phosphate <=> beta-D-glucose 6-phosphate  (cytosol)
   Genes: g.423.peg.2844

3. beta-D-Glucose 6-phosphate ketol-isomerase (G6PI3), EC 5.3.1.9
   beta-D-glucose 6-phosphate <=> D-Fructose 6-phosphate  (cytosol)
   Genes: g.423.peg.2844

4. Phosphofructokinase (PFK), EC 2.7.1.11
   ATP + D-Fructose 6-phosphate => ADP + D-Fructose 1,6-bisphosphate + H+  (cytosol)
   Genes: 224308.113.3008_22.peg

5. Fructose-Bisphosphate Aldolase (FBA), EC 4.1.2.13
   D-Fructose 1,6-bisphosphate <=> Dihydroxyacetone phosphate + Glyceraldehyde 3-phosphate  (cytosol)
   Genes: 224308.113.3821_5.peg

6. Triose-Phosphate Isomerase (TPI), EC 5.3.1.1
   Dihydroxyacetone phosphate <=> Glyceraldehyde 3-phosphate  (cytosol)
   Genes: 224308.113.3492_45.peg

7. Glyceraldehyde-3-Phosphate Dehydrogenase (GAPD), EC 1.2.1.12, 1.2.1.59
   Glyceraldehyde 3-phosphate + NAD+ + phosphate <=> 3-Phospho-D-glyceroyl phosphate + H+ + NADH  (cytosol)

8. Acylphosphatase (ACYP), EC 3.6.1.7
   3-Phospho-D-glyceroyl phosphate + H2O => 3-Phospho-D-glycerate + H+ + phosphate  (cytosol)
   Genes: g.423.peg.4209

9. Phosphoglycerate Kinase (PGK), EC 2.7.2.3
   3-Phospho-D-glycerate + ATP <=> 3-Phospho-D-glyceroyl phosphate + ADP  (cytosol)
   Genes: 224308.113.3493_30.peg

10. Diphosphoglyceromutase (DPGM), EC 5.4.2.4
   3-Phospho-D-glyceroyl phosphate <=> 2,3-bisphosphonato-D-glycerate(5-) + H+  (cytosol)
   Genes: g.423.peg.4251

11. Phosphoglycerate Mutase (PGM), EC 5.4.2.1, 5.4.2.11, 5.4.2.12
   D-Glycerate 2-phosphate <=> 3-Phospho-D-glycerate  (cytosol)
   Genes: 224308.113.3491_34.peg

12. Fructose-Bisphosphatase (FBP), EC 3.1.3.11
   D-Fructose 1,6-bisphosphate + H2O => D-Fructose 6-phosphate + phosphate  (cytosol)
   Genes: 224308.113.3818_10.peg or 224308.113.4135_9.peg

13. Glucose-6-Phosphate Isomerase (PGI), EC 5.3.1.9
   D-Glucose 6-phosphate <=> D-Fructose 6-phosphate  (cytosol)
   Genes: 224308.113.3227_27.peg

14. phosphoglucomutase (PGMT2), EC 5.4.2.2
   beta D-Glucose 1-phosphate <=> beta-D-glucose 6-phosphate  (cytosol)
   Genes: g.423.peg.2554 or g.423.peg.2554

15. Phosphoglucomutase (PGMT), EC 5.4.2.2, 5.4.2.5, 5.4.2.8
   D-Glucose 1-phosphate <=> D-Glucose 6-phosphate  (cytosol)
   Genes: g.423.peg.2554

16. Salicin 6 phosphate glucohydrolase (6PHBG2), EC 3.2.1.86
   H2O + Salicin 6-phosphate => 2-(Hydroxymethyl)phenol + beta-D-glucose 6-phosphate  (cytosol)
   Genes: (g.423.peg.3231 or g.423.peg.3115 or g.423.peg.2447 or g.423.peg.3664 or g.423.peg.3431) or (g.423.peg.3431 or g.423.peg.3664 or g.423.peg.2447 or g.423.peg.3231 or g.423.peg.3115)

17. Arbutin 6-phosphate glucohydrolase (AB6PGH), EC 3.2.1.86
   Arbutin 6-phosphate + H2O => D-Glucose 6-phosphate + Hydroquinone  (cytosol)
   Genes: g.423.peg.2447 or g.423.peg.3115 or g.423.peg.3231 or g.423.peg.3431 or g.423.peg.3664

18. Arbutin 6-phosphate glucohydrolase (AB6PGH2), EC 3.2.1.86
   Arbutin 6-phosphate + H2O => beta-D-glucose 6-phosphate + Hydroquinone  (cytosol)
   Genes: (g.423.peg.3431 or g.423.peg.3664 or g.423.peg.2447 or g.423.peg.3115 or g.423.peg.3231) or (g.423.peg.2447 or g.423.peg.3115 or g.423.peg.3231 or g.423.peg.3431 or g.423.peg.3664)

19. alcohol dehydrogenase (ethanol) (ALCD2x), EC 1.1.1.1, 1.1.1.71
   Ethanol + NAD+ <=> Acetaldehyde + H+ + NADH  (cytosol)
   Genes: (g.423.peg.1839 or g.423.peg.2506) or (g.423.peg.1839 or g.423.peg.2506)

20. Aldehyde Dehydrogenase (Acetaldehyde, NAD) (ALDD2x), EC 1.2.1.3, 1.2.1.5
   Acetaldehyde + H2O + NAD+ => Acetate + 2 H+ + NADH  (cytosol)
   Genes: g.423.peg.3680 or g.423.peg.3685 or g.423.peg.3454 or g.423.peg.1403 or g.423.peg.4070

21. Acetyl Coenzyme A Synthetase (ACS), EC 6.2.1.1
   Acetate + ATP + CoA => Acetyl-CoA + AMP + Diphosphate  (cytosol)
   Genes: g.423.peg.2530

22. pyruvate dehydrogenase (dihydrolipoamide) reversible (PDHbr), EC 2.3.1.12
   S-Acetyldihydrolipoamide + CoA <=> Acetyl-CoA + dihydrolipoamide  (cytosol)
   Genes: g.423.peg.922 or g.423.peg.4087

23. pyruvate dehydrogenase (dihydrolipoamide dehydrogenase) (PDHc), EC 1.8.1.4
   dihydrolipoamide + NAD+ => H+ + lipoamide + NADH  (cytosol)
   Genes: g.423.peg.1303 or g.423.peg.37 or g.423.peg.4126

24. aldehyde dehydrogenase D glyceraldehyde NAD (ALDD8x)
   D-Glyceraldehyde + H2O + NAD+ => D-glycerate + 2 H+ + NADH  (cytosol)
   Genes: g.423.peg.3680 or g.423.peg.1403 or g.423.peg.4070 or g.423.peg.3685 or g.423.peg.3454

25. 6-phospho-beta-glucosidase (BGLA1), EC 3.2.1.86
   6-Phospho-beta-D-glucosyl-(1,4)-D-glucose + H2O => D-Glucose 6-phosphate + D-glucose  (cytosol)
   Genes: (g.423.peg.3431 or g.423.peg.3664 or g.423.peg.2447 or g.423.peg.3115 or g.423.peg.3231) or (g.423.peg.3115 or g.423.peg.3231 or g.423.peg.2447 or g.423.peg.3664 or g.423.peg.3431)

26. Hexokinase (D-Glucose:ATP) (HEX1), EC 2.7.1.1, 2.7.1.2
   ATP + D-glucose => ADP + D-Glucose 6-phosphate + H+  (cytosol)
   Genes: 224308.1.peg.2489

27. Enolase (ENO), EC 4.2.1.11
   D-Glycerate 2-phosphate <=> H2O + Phosphoenolpyruvate  (cytosol)
   Genes: 224308.113.3490_3.peg

28. Pyruvate Kinase (PYK), EC 2.7.1.40
   ADP + H+ + Phosphoenolpyruvate => ATP + Pyruvate  (cytosol)
   Genes: 224308.113.3007_36.peg

29. L-Lactate Dehydrogenase (LDH_L), EC 1.1.1.27
   L-lactate + NAD+ <=> H+ + NADH + Pyruvate  (cytosol)
   Genes: g.423.peg.2511 or g.423.peg.2511

30. phosphoenolpyruvate synthase (PPS), EC 2.7.9.2
   ATP + H2O + Pyruvate => AMP + 2 H+ + Phosphoenolpyruvate + phosphate  (cytosol)
   Genes: g.423.peg.1015

31. fructose-1-phosphate kinase (FRUK), EC 2.7.1.56
   ATP + D-Fructose 1-phosphate => ADP + D-Fructose 1,6-bisphosphate + H+  (cytosol)
   Genes: 224308.1.peg.1441

32. glucose-1-phosphate adenylyltransferase (GLGC), EC 2.7.7.27
   ATP + D-Glucose 1-phosphate + H+ => ADP alpha-D-glucoside(2-) + Diphosphate  (cytosol)
   Genes: g.423.peg.2229 and g.423.peg.2057

33. ATPD-glucose 6-phosphotransferase (HEXb), EC 2.7.1.1
   ATP + beta D-glucose => ADP + beta-D-glucose 6-phosphate + H+  (cytosol)
   Genes: g.423.peg.1094

34. Phosphofructokinase (PFK_2), EC 2.7.1.11
   ATP + D-Tagatose 6-phosphate => ADP + H+ + D-Tagatose 1,6-biphosphate  (cytosol)
   Genes: (unknown gene and g.423.peg.747) or g.423.peg.2681 or g.423.peg.303 or g.423.peg.3221

Genes: g.423.peg.3231, g.423.peg.3115, g.423.peg.2447, g.423.peg.3664, g.423.peg.3431, g.423.peg.2530, g.423.peg.4209, g.423.peg.1839, g.423.peg.2506, g.423.peg.3680, g.423.peg.3685, g.423.peg.3454, g.423.peg.1403, g.423.peg.4070, g.423.peg.4251, 224308.113.3490_3.peg, 224308.113.3821_5.peg, 224308.113.3818_10.peg, 224308.113.4135_9.peg, 224308.1.peg.1441, g.423.peg.2844, g.423.peg.2229, g.423.peg.2057, 224308.1.peg.2489, g.423.peg.1094, g.423.peg.2511, g.423.peg.922, g.423.peg.4087, g.423.peg.1303, g.423.peg.37, g.423.peg.4126, 224308.113.3008_22.peg, g.423.peg.747, g.423.peg.2681, g.423.peg.303, g.423.peg.3221, 224308.113.3227_27.peg, 224308.113.3493_30.peg, 224308.113.3491_34.peg, g.423.peg.2554, g.423.peg.1015, 224308.113.3007_36.peg, 224308.113.3492_45.peg